# Cardiolipin Biosynthesis CL(11:0/i-17:0/i-22:0/25:0) (SMP0262954)

Organism: Mus musculus
Category: Metabolite Pathway / Metabolic

## Description
Cardiolipin (CL) is an important component of the inner mitochondrial membrane where it constitutes about 20% of the total lipid composition. It is essential for the optimal function of numerous enzymes that are involved in mitochondrial energy metabolism (Wikipedia). Cardiolipin biosynthesis occurs mainly in the mitochondria, but there also exists an alternative synthesis route for CDP-diacylglycerol that takes place in the endoplasmic reticulum. This second route may supplement this pathway. All membrane-localized enzymes are coloured dark green in the image. First, dihydroxyacetone phosphate (or glycerone phosphate) from glycolysis is used by the cytosolic enzyme glycerol-3-phosphate dehydrogenase [NAD(+)] to synthesize sn-glycerol 3-phosphate. Second, the mitochondrial outer membrane enzyme glycerol-3-phosphate acyltransferase esterifies an acyl-group to the sn-1 position of sn-glycerol 3-phosphate to form 1-acyl-sn-glycerol 3-phosphate (lysophosphatidic acid or LPA). Third, the enzyme 1-acyl-sn-glycerol-3-phosphate acyltransferase converts LPA into phosphatidic acid (PA or 1,2-diacyl-sn-glycerol 3-phosphate) by esterifying an acyl-group to the sn-2 position of the glycerol backbone. PA is then transferred to the inner mitochondrial membrane to continue cardiolipin synthesis. Fourth, magnesium-dependent phosphatidate cytidylyltransferase catalyzes the conversion of PA into CDP-diacylglycerol. Fifth, CDP-diacylglycerol--glycerol-3-phosphate 3-phosphatidyltransferase synthesizes phosphatidylglycerophosphate (PGP). Sixth, phosphatidylglycerophosphatase and protein-tyrosine phosphatase dephosphorylates PGP to form phosphatidylglycerol (PG). Last, cardiolipin synthase catalyzes the synthesis of cardiolipin by transferring a phosphatidyl group from a second CDP-diacylglycerol to PG. It requires a divalent metal cation cofactor.

## References
PMID 3027100, PMID 3755721, PMID 3015943, PMID 1721057, PMID 16682971, PMID 16141072